Pathway: Degradation of aromatic compounds - Labilithrix luteola
KEGG pathway llu01220
Organism: Labilithrix luteola (Prokaryotes > Bacteria > Myxococcota > Labilithrix)
Projected from a reference pathway through KEGG orthologs, so not all of it need apply to this organism.
Only part of this genome's gene assignments is listed here.
Class: Pathway map

[Reactions]
trans-Cinnamate => cis-3-(3-Carboxyethenyl)-3,5-cyclohexadiene-1,2-diol. trans-Cinnamate + Oxygen + NADH + H+ <=> cis-3-(3-Carboxyethenyl)-3,5-cyclohexadiene-1,2-diol + NAD+ (R06783, EC 1.14.12.19). Catalysed by 3-phenylpropionate/trans-cinnamate dioxygenase ferredoxin reductase component: AKJ09_01616.
2-Oxo-2,3-dihydrofuran-5-acetate => 3-Oxoadipate. 2-Oxo-2,3-dihydrofuran-5-acetate + H2O <=> 3-Oxoadipate (R02991, EC 3.1.1.24). Catalysed by 3-oxoadipate enol-lactonase: AKJ09_02274.
Toluene => Benzyl alcohol. Benzyl alcohol + 2 Oxidized ferredoxin + H2O <=> Toluene + Oxygen + 2 Reduced ferredoxin + 2 H+ (R02550, EC 1.14.13.-). Catalysed by toluene monooxygenase system protein A: AKJ09_01040; toluene monooxygenase system protein D: AKJ09_01043; toluene monooxygenase system protein E: AKJ09_01044.
Toluene => 3-Cresol. Toluene + Oxygen + NADPH + H+ <=> 3-Cresol + NADP+ + H2O (R03562, EC 1.14.13.-). Catalysed by toluene monooxygenase system protein A: AKJ09_01040; toluene monooxygenase system protein D: AKJ09_01043; toluene monooxygenase system protein E: AKJ09_01044.
Toluene => 4-Cresol. Toluene + NADH + H+ + Oxygen <=> 4-Cresol + NAD+ + H2O (R05666, EC 1.14.13.236). Catalysed by toluene monooxygenase system protein A: AKJ09_01040; toluene monooxygenase system protein D: AKJ09_01043; toluene monooxygenase system protein E: AKJ09_01044.
Phenol => 4-Hydroxybenzoate. 4-Hydroxybenzoate <=> Phenol + CO2 (R01238, EC 4.1.1.61). Catalysed by flavin prenyltransferase: AKJ09_06553.
epsilon-Caprolactone => 6-Hydroxyhexanoic acid. epsilon-Caprolactone + H2O <=> 6-Hydroxyhexanoic acid (R03751, EC 3.1.1.17, 3.1.1.83). Catalysed by gluconolactonase: AKJ09_05910, AKJ09_05914, AKJ09_08483; epsilon-lactone hydrolase: AKJ09_02666, AKJ09_07042.
(4R,7R)-4-Isopropenyl-7-methyl-2-oxo-oxepanone => (3R)-6-Hydroxy-3-isopropenyl-heptanoate. (4R,7R)-4-Isopropenyl-7-methyl-2-oxo-oxepanone + H2O <=> (3R)-6-Hydroxy-3-isopropenyl-heptanoate (R06390, EC 3.1.1.83). Catalysed by epsilon-lactone hydrolase: AKJ09_02666, AKJ09_07042.
Phenylpropanoate => cis-3-(Carboxy-ethyl)-3,5-cyclo-hexadiene-1,2-diol. Phenylpropanoate + Oxygen + NADH + H+ <=> cis-3-(Carboxy-ethyl)-3,5-cyclo-hexadiene-1,2-diol + NAD+ (R06782, EC 1.14.12.19). Catalysed by 3-phenylpropionate/trans-cinnamate dioxygenase ferredoxin reductase component: AKJ09_01616.
1-Hydroxymethylnaphthalene => 1-Naphthaldehyde. 1-Hydroxymethylnaphthalene + NAD+ <=> 1-Naphthaldehyde + NADH + H+ (R06917, EC 1.1.1.1). Catalysed by S-(hydroxymethyl)glutathione dehydrogenase / alcohol dehydrogenase: AKJ09_06134, AKJ09_10825; alcohol dehydrogenase, propanol-preferring: AKJ09_00487, AKJ09_00609, AKJ09_05284, AKJ09_06932.
(2-Naphthyl)methanol => 2-Naphthaldehyde. (2-Naphthyl)methanol + NAD+ <=> 2-Naphthaldehyde + NADH + H+ (R06927, EC 1.1.1.1). Catalysed by S-(hydroxymethyl)glutathione dehydrogenase / alcohol dehydrogenase: AKJ09_06134, AKJ09_10825; alcohol dehydrogenase, propanol-preferring: AKJ09_00487, AKJ09_00609, AKJ09_05284, AKJ09_06932.
